Pathway: Folate biosynthesis - Thermotoga sp. RQ7
KEGG pathway thr00790
Organism: Thermotoga sp. RQ7 (Prokaryotes > Bacteria > Thermotogota > Thermotoga)
Projected from a reference pathway through KEGG orthologs, so not all of it need apply to this organism.
Class: Metabolism > Metabolism of cofactors and vitamins

## Tetrahydrofolate biosynthesis, GTP => THF (module M00126, partly present)
1) GTP => Formamidopyrimidine nucleoside triphosphate. GTP + H2O <=> Formamidopyrimidine nucleoside triphosphate (R00428, EC 3.5.4.16). Catalysed by GTP cyclohydrolase IB: TRQ7_04760.
2) Formamidopyrimidine nucleoside triphosphate => 2,5-Diaminopyrimidine nucleoside triphosphate. Formamidopyrimidine nucleoside triphosphate + H2O <=> 2,5-Diaminopyrimidine nucleoside triphosphate + Formate (R05046, EC 3.5.4.16). Catalysed by GTP cyclohydrolase IB: TRQ7_04760.
3) 2,5-Diaminopyrimidine nucleoside triphosphate <=> 2,5-Diamino-6-(5'-triphosphoryl-3',4'-trihydroxy-2'-oxopentyl)-amino-4-oxopyrimidine (R05048, EC 3.5.4.16). Catalysed by GTP cyclohydrolase IB: TRQ7_04760.
4) 2,5-Diamino-6-(5'-triphosphoryl-3',4'-trihydroxy-2'-oxopentyl)-amino-4-oxopyrimidine => 7,8-Dihydroneopterin 3'-triphosphate. 7,8-Dihydroneopterin 3'-triphosphate + H2O <=> 2,5-Diamino-6-(5'-triphosphoryl-3',4'-trihydroxy-2'-oxopentyl)-amino-4-oxopyrimidine (R04639, EC 3.5.4.16). Catalysed by GTP cyclohydrolase IB: TRQ7_04760.
5) 7,8-Dihydroneopterin 3'-triphosphate => Dihydroneopterin phosphate. Reaction R04638. No gene is listed for this step.
6) Dihydroneopterin phosphate => 7,8-Dihydroneopterin. Reaction R04621. No gene is listed for this step.
* Alternative to steps 5-6: 7,8-Dihydroneopterin 3'-triphosphate => 7,8-Dihydroneopterin. 7,8-Dihydroneopterin 3'-triphosphate + 3 H2O <=> 7,8-Dihydroneopterin + 3 Orthophosphate (R04620, EC 3.1.3.1). Catalysed by alkaline phosphatase: TRQ7_04185.
7) 7,8-Dihydroneopterin => 6-(Hydroxymethyl)-7,8-dihydropterin. Reaction R03504. No gene is listed for this step.
8) 6-(Hydroxymethyl)-7,8-dihydropterin => 6-Hydroxymethyl-7,8-dihydropterin diphosphate. ATP + 6-(Hydroxymethyl)-7,8-dihydropterin <=> AMP + 6-Hydroxymethyl-7,8-dihydropterin diphosphate (R03503, EC 2.7.6.3). Catalysed by 2-amino-4-hydroxy-6-hydroxymethyldihydropteridine diphosphokinase: TRQ7_04750.
9) From the product of step 7: 6-(Hydroxymethyl)-7,8-dihydropterin => Dihydropteroate. 6-(Hydroxymethyl)-7,8-dihydropterin + 4-Aminobenzoate <=> Dihydropteroate + H2O (R03066, EC 2.5.1.15). Catalysed by dihydropteroate synthase: TRQ7_04755.
10) From the product of step 8: 6-Hydroxymethyl-7,8-dihydropterin diphosphate => Dihydropteroate. 6-Hydroxymethyl-7,8-dihydropterin diphosphate + 4-Aminobenzoate <=> Diphosphate + Dihydropteroate (R03067, EC 2.5.1.15). Catalysed by dihydropteroate synthase: TRQ7_04755.
11) Dihydropteroate => Dihydrofolate. ATP + Dihydropteroate + L-Glutamate <=> ADP + Orthophosphate + Dihydrofolate (R02237, EC 6.3.2.12, 6.3.2.17). Catalysed by dihydrofolate synthase / folylpolyglutamate synthase: TRQ7_04130.
12) Dihydrofolate <=> Tetrahydrofolate. Tetrahydrofolate + NAD+ <=> Dihydrofolate + NADH + H+ (R00936, EC 1.5.1.3). Catalysed by dihydrofolate reductase: TRQ7_05505. Alternatively: Tetrahydrofolate + NADP+ <=> Dihydrofolate + NADPH + H+ (R00939, EC 1.5.1.3). Catalysed by dihydrofolate reductase: TRQ7_05505.

## PreQ1 biosynthesis, GTP => 7-Aminomethyl-7-deazaguanine (module M00988, partly present)
1) GTP => Formamidopyrimidine nucleoside triphosphate. Reaction R00428 (TRQ7_04760), as in step 1 of module M00126.
2) Formamidopyrimidine nucleoside triphosphate => 2,5-Diaminopyrimidine nucleoside triphosphate. Reaction R05046 (TRQ7_04760), as in step 2 of module M00126.
3) 2,5-Diaminopyrimidine nucleoside triphosphate => 2,5-Diamino-6-(5'-triphosphoryl-3',4'-trihydroxy-2'-oxopentyl)-amino-4-oxopyrimidine. Reaction R05048 (TRQ7_04760), as in step 3 of module M00126.
4) 2,5-Diamino-6-(5'-triphosphoryl-3',4'-trihydroxy-2'-oxopentyl)-amino-4-oxopyrimidine => 7,8-Dihydroneopterin 3'-triphosphate. Reaction R04639 (TRQ7_04760), as in step 4 of module M00126.
5) 7,8-Dihydroneopterin 3'-triphosphate => 6-Carboxy-5,6,7,8-tetrahydropterin. 7,8-Dihydroneopterin 3'-triphosphate + H2O <=> 6-Carboxy-5,6,7,8-tetrahydropterin + Acetaldehyde + Triphosphate (R09959, EC 4.1.2.50). Catalysed by 6-pyruvoyltetrahydropterin/6-carboxytetrahydropterin synthase: TRQ7_04765.
6) 6-Carboxy-5,6,7,8-tetrahydropterin => 7-Carboxy-7-carbaguanine. Reaction R10002. No gene is listed for this step.
7) 7-Carboxy-7-carbaguanine => 7-Cyano-7-carbaguanine. Reaction R09978. No gene is listed for this step.
8) 7-Cyano-7-carbaguanine => 7-Aminomethyl-7-carbaguanine. 7-Aminomethyl-7-carbaguanine + 2 NADP+ <=> 7-Cyano-7-carbaguanine + 2 NADPH + 2 H+ (R07605, EC 1.7.1.13). Catalysed by 7-cyano-7-deazaguanine reductase: TRQ7_00695.

## Further reactions
* GTP => 2,5-Diamino-6-(5-phospho-D-ribosylamino)pyrimidin-4(3H)-one. GTP + 4 H2O <=> Formate + 2,5-Diamino-6-(5-phospho-D-ribosylamino)pyrimidin-4(3H)-one + 2 Orthophosphate (R00425, EC 3.5.4.25). Catalysed by 3,4-dihydroxy 2-butanone 4-phosphate synthase / GTP cyclohydrolase II: TRQ7_05220.
* 7,8-Dihydroneopterin 3'-triphosphate => 6-Pyruvoyltetrahydropterin. 7,8-Dihydroneopterin 3'-triphosphate <=> 6-Pyruvoyltetrahydropterin + Triphosphate (R04286, EC 4.2.3.12). Catalysed by 6-pyruvoyltetrahydropterin/6-carboxytetrahydropterin synthase: TRQ7_04765.
* 4-(beta-D-Ribofuranosyl)aniline 5'-phosphate + 6-Hydroxymethyl-7,8-dihydropterin diphosphate => N-[(7,8-Dihydropterin-6-yl)methyl]-4-(beta-D-ribofuranosyl)aniline 5'-phosphate. 6-Hydroxymethyl-7,8-dihydropterin diphosphate + 4-(beta-D-Ribofuranosyl)aniline 5'-phosphate <=> N-[(7,8-Dihydropterin-6-yl)methyl]-4-(beta-D-ribofuranosyl)aniline 5'-phosphate + Diphosphate (R10339, EC 2.5.1.105). Catalysed by 7,8-dihydropterin-6-yl-methyl-4-(beta-D-ribofuranosyl)aminobenzene 5'-phosphate synthase: TRQ7_06925.
* Dihydrofolate <=> Folate. Dihydrofolate + NAD+ <=> Folate + NADH + H+ (R02235, EC 1.5.1.3). Catalysed by dihydrofolate reductase: TRQ7_05505.
* Folate => Tetrahydrofolate. Tetrahydrofolate + 2 NAD+ <=> Folate + 2 NADH + 2 H+ (R00937, EC 1.5.1.3). Catalysed by dihydrofolate reductase: TRQ7_05505.
* Tetrahydrofolate <=> THF-L-glutamate. ATP + Tetrahydrofolate + L-Glutamate <=> ADP + Orthophosphate + THF-L-glutamate (R00942, EC 6.3.2.17). Catalysed by dihydrofolate synthase / folylpolyglutamate synthase: TRQ7_04130.
* Folate => Tetrahydrofolate. Tetrahydrofolate + 2 NADP+ <=> Folate + 2 NADPH + 2 H+ (R00940, EC 1.5.1.3). Catalysed by dihydrofolate reductase: TRQ7_05505.
* Dihydrofolate <=> Folate. Dihydrofolate + NADP+ <=> Folate + NADPH + H+ (R02236, EC 1.5.1.3). Catalysed by dihydrofolate reductase: TRQ7_05505.
* 7,8-Dihydrobiopterin => Tetrahydrobiopterin. Tetrahydrobiopterin + NADP+ <=> 7,8-Dihydrobiopterin + NADPH + H+ (R11765, EC 1.5.1.3). Catalysed by dihydrofolate reductase: TRQ7_05505.
* THF-polyglutamate <=> THF-polyglutamate. ATP + THF-polyglutamate(n) + L-Glutamate <=> ADP + Orthophosphate + THF-polyglutamate(n+1) (R04241, EC 6.3.2.17). Catalysed by dihydrofolate synthase / folylpolyglutamate synthase: TRQ7_04130.
